# Cardiolipin Biosynthesis CL(i-13:0/14:0/i-14:0/i-20:0) (PW233262)

Organism: Homo sapiens
Category: Metabolic

## Summary
Cardiolipin (CL) is an important component of the inner mitochondrial membrane where it constitutes about 20% of the total lipid composition. It is essential for the optimal function of numerous enzymes that are involved in mitochondrial energy metabolism (Wikipedia). Cardiolipin biosynthesis occurs mainly in the mitochondria, but there also exists an alternative synthesis route for CDP-diacylglycerol that takes place in the endoplasmic reticulum. This second route may supplement this pathway. All membrane-localized enzymes are coloured dark green in the image. First, dihydroxyacetone phosphate (or glycerone phosphate) from glycolysis is used by the cytosolic enzyme glycerol-3-phosphate dehydrogenase [NAD(+)] to synthesize sn-glycerol 3-phosphate. Second, the mitochondrial outer membrane enzyme glycerol-3-phosphate acyltransferase esterifies an acyl-group to the sn-1 position of sn-glycerol 3-phosphate to form 1-acyl-sn-glycerol 3-phosphate (lysophosphatidic acid or LPA). Third, the enzyme 1-acyl-sn-glycerol-3-phosphate acyltransferase converts LPA into phosphatidic acid (PA or 1,2-diacyl-sn-glycerol 3-phosphate) by esterifying an acyl-group to the sn-2 position of the glycerol backbone. PA is then transferred to the inner mitochondrial membrane to continue cardiolipin synthesis. Fourth, magnesium-dependent phosphatidate cytidylyltransferase catalyzes the conversion of PA into CDP-diacylglycerol. Fifth, CDP-diacylglycerol--glycerol-3-phosphate 3-phosphatidyltransferase synthesizes phosphatidylglycerophosphate (PGP). Sixth, phosphatidylglycerophosphatase and protein-tyrosine phosphatase dephosphorylates PGP to form phosphatidylglycerol (PG). Last, cardiolipin synthase catalyzes the synthesis of cardiolipin by transferring a phosphatidyl group from a second CDP-diacylglycerol to PG. It requires a divalent metal cation cofactor.

## Reactions among these elements
1. Dihydroxyacetone phosphate + NADH => Glycerol 3-phosphate + NAD; catalyst: Glycerol-3-phosphate dehydrogenase [NAD(+)], cytoplasmic (GPD1)
2. Isotridecanoyl-CoA + Glycerol 3-phosphate => Coenzyme A + LysoPA(i-13:0/0:0); catalyst: Glycerol-3-phosphate acyltransferase (GPAM)

## Proteins
Glycerol-3-phosphate dehydrogenase [NAD(+)], cytoplasmic (GPD1, P21695); 1-Acyl-sn-glycerol-3-phosphate acyltransferase epsilon (AGPAT5, Q9NUQ2); Phosphatidate cytidylyltransferase 2 (CDS2, O95674); CDP-diacylglycerol--glycerol-3-phosphate 3-phosphatidyltransferase, mitochondrial (PGS1, Q32NB8); Phosphatidylglycerophosphatase and protein-tyrosine phosphatase 1 (PTPMT1, Q8WUK0); Cardiolipin synthase (CRLS1, Q9UJA2); Glycerol-3-phosphate acyltransferase

## Genes in the diagram
GPAM

## Metabolites
CDP-DG(i-14:0/i-20:0); Coenzyme A; Cytidine monophosphate; Cytidine triphosphate; Dihydroxyacetone phosphate; Glycerol 3-phosphate; Hydrogen Ion; Isotridecanoyl-CoA; LysoPA(i-13:0/0:0); NAD; NADH; PG(16:0/16:0); Phosphate; Pyrophosphate; Tetradecanoyl-CoA ; Water

## References
PMID 16678169, PMID 21173190, PMID 22409430, PMID 18238778, PMID 16460752